One subsystem of iZ_1308 (pascalaldo/bigg_models_data), a genome-scale metabolic model of an organism or community that the file does not name: 46 reactions and 24 genes.

reaction | equation | compartment | EC | gene rule | PMID
1,4-alpha-D-glucan transport via diffusion (extracellular to periplasm) irreversible | 1,4-alpha-D-glucan [extracellular space] → 1,4-alpha-D-glucan [periplasm] | several | 2.4.1.161 | Z5634 | -
N-acetylneuraminate transport via diffusion (extracellular to periplasm) | N-Acetylneuraminate [extracellular space] ⇌ N-Acetylneuraminate [periplasm] | several | - | Z5907 or Z1276 or Z3473 | -
adenosine transport via diffusion (extracellular to periplasm) | Adenosine [extracellular space] ⇌ Adenosine [periplasm] | several | - | Z0512 | -
Adenosylcobalimin transport via ton system (extermal) | Adenosylcobalamin [extracellular space] + H+ [periplasm] → Adenosylcobalamin [periplasm] + H+ [cytosol] | several | - | Z5527 and (Z2030 and Z4358 and Z4359) | -
aerobactin secretion (to extracellular) | H+ [periplasm] + aerobactin minus Fe3 [periplasm] → H+ [cytosol] + aerobactin minus Fe3 [extracellular space] | several | - | - | -
aerobactin transport via ton system (extracellular) | Aerobactin [extracellular space] + H+ [periplasm] → Aerobactin [periplasm] + H+ [cytosol] | several | - | - | -
Cobinamide transport via ton system (extermal) | H+ [periplasm] + Cobinamide [extracellular space] → Cobinamide [periplasm] + H+ [cytosol] | several | - | Z5527 and (Z2030 and Z4358 and Z4359) | -
Cob(1)alamin transport via ton system (extermal) | H+ [periplasm] + Cob(I)alamin [extracellular space] → Cob(I)alamin [periplasm] + H+ [cytosol] | several | - | Z5527 and (Z2030 and Z4358 and Z4359) | -
Chloramphenicol transport via TolC system | H+ [periplasm] + Chloramphenicol [periplasm] → Chloramphenicol [extracellular space] + H+ [cytosol] | several | - | Z0578 and Z3727 and Z4392 | -
Coprogen transport via ton system (extracellular) | H+ [periplasm] + coprogen [extracellular space] → coprogen [periplasm] + H+ [cytosol] | several | - | Z1741 and (Z2030 and Z4358 and Z4359) | -
copper transport out via proton antiport | Cu+ [cytosol] + H+ [extracellular space] → Cu+ [extracellular space] + H+ [cytosol] | several | - | Z0711 and Z0712 and Z0713 and Z0714 | -
deoxyadenosine transport via diffusion (extracellular to periplasm) | Deoxyadenosine [extracellular space] ⇌ Deoxyadenosine [periplasm] | several | - | Z0512 | -
deoxycytidine transport via diffusion (extracellular to periplasm) | Deoxycytidine [extracellular space] ⇌ Deoxycytidine [periplasm] | several | - | Z0512 | -
Fatty acid (dodecanoate) transport via facilitated irreversible diffusion (extracellular to periplasm) | Dodecanoate (n-C12:0) [extracellular space] → Dodecanoate (n-C12:0) [periplasm] | several | - | Z3608 | -
Doxorubicin transport via TolC system | H+ [periplasm] + doxorubicin [periplasm] → doxorubicin [extracellular space] + H+ [cytosol] | several | - | Z0578 and Z3727 and Z4392 | -
deoxyuridine transport via diffusion (extracellular to periplasm) | Deoxyuridine [extracellular space] ⇌ Deoxyuridine [periplasm] | several | - | Z0512 | -
ferric 2,3-dihydroxybenzoylserine transport via ton system (extracellular) | H+ [periplasm] + ferric 2,3-dihydroxybenzoylserine [extracellular space] → ferric 2,3-dihydroxybenzoylserine [periplasm] + H+ [cytosol] | several | - | (Z1026 and (Z2030 and Z4358 and Z4359)) or (Z3411 and (Z2030 and Z4358 and Z4359)) | -
Fe(III)hydroxamine transport via ton system (extracellular) | H+ [periplasm] + Fe(III)hydroxamate [extracellular space] → Fe(III)hydroxamate [periplasm] + H+ [cytosol] | several | - | Z0161 and (Z2030 and Z4358 and Z4359) | -
ferrichrome transport via ton system (extracellular) | H+ [periplasm] + Ferrichrome [extracellular space] → Ferrichrome [periplasm] + H+ [cytosol] | several | - | Z0161 and (Z2030 and Z4358 and Z4359) | -
Fe-enterobactin transport via ton system (extracellular) | H+ [periplasm] + Fe-enterobactin [extracellular space] → Fe-enterobactin [periplasm] + H+ [cytosol] | several | - | Z0724 and (Z2030 and Z4358 and Z4359) | -
ferroxamine transport via ton system (extracellular) | H+ [periplasm] + ferroxamine [extracellular space] → ferroxamine [periplasm] + H+ [cytosol] | several | - | Z0161 and (Z2030 and Z4358 and Z4359) | -
Fusidic acid transport via TolC system | H+ [periplasm] + fusidic acid [periplasm] → fusidic acid [extracellular space] + H+ [cytosol] | several | - | Z0578 and Z3727 and Z4392 | -
D-glucose transport via diffusion (extracellular to periplasm) irreversible | D-Glucose [extracellular space] → D-Glucose [periplasm] | several | - | Z5634 | -
Guanine transport via diffusion (extracellular to periplasm) | Guanine [extracellular space] ⇌ Guanine [periplasm] | several | - | Z0512 | -
Hexadecanoate transport via facilitated irreversible diffusion (extracellular to periplasm) | Hexadecanoate (n-C16:0) [extracellular space] → Hexadecanoate (n-C16:0) [periplasm] | several | - | Z3608 | -
Hexadecenoate transport via facilitated irreversible diffusion (extracellular to periplasm) | Hexadecenoate (n-C16:1) [extracellular space] → Hexadecenoate (n-C16:1) [periplasm] | several | - | Z3608 | -
inosine transport via diffusion (extracellular to periplasm) | Inosine [extracellular space] ⇌ Inosine [periplasm] | several | - | Z0512 | -
maltohexaose transport via diffusion (extracellular to periplasm) irreversible | Maltohexaose [extracellular space] → Maltohexaose [periplasm] | several | - | Z5634 | -
maltopentaoseMaltotriose transport via diffusion (extracellular to periplasm) irreversible | Maltopentaose [extracellular space] → Maltopentaose [periplasm] | several | - | Z5634 | -
Maltotriose transport via diffusion (extracellular to periplasm) irreversible | Maltotriose [extracellular space] → Maltotriose [periplasm] | several | - | Z5634 | -
maltotetraoseMaltotriose transport via diffusion (extracellular to periplasm) irreversible | Maltotetraose [extracellular space] → Maltotetraose [periplasm] | several | - | Z5634 | -
maltoseMaltotriose transport via diffusion (extracellular to periplasm) irreversible | Maltose [extracellular space] → Maltose [periplasm] | several | - | Z5634 | -
Minocycline transport via TolC system | H+ [periplasm] + minocycline [periplasm] → H+ [cytosol] + minocycline [extracellular space] | several | - | Z0578 and Z3727 and Z4392 | -
myo-inositol phosphate transport via diffusion (extracellular to periplasm) | myo-Inositol hexakisphosphate [extracellular space] → myo-Inositol hexakisphosphate [periplasm] | several | - | - | -
Octadecanoate transport via facilitated irreversible diffusion (extracellular to periplasm) | octadecanoate (n-C18:0) [extracellular space] → octadecanoate (n-C18:0) [periplasm] | several | - | Z3608 | -
Octadecenoate (n-C18:1) transport via facilitated irreversible diffusion (extracellular to periplasm) | octadecenoate (n-C18:1) [extracellular space] → octadecenoate (n-C18:1) [periplasm] | several | - | Z3608 | -
protoheme transport irreversible out via diffusion (periplasm to extracellular) | Protoheme [periplasm] → Protoheme [extracellular space] | several | - | - | -
Tetradecanoate transport via facilitated irreversible diffusion (extracellular to periplasm) | tetradecanoate (n-C14:0) [extracellular space] → tetradecanoate (n-C14:0) [periplasm] | several | - | Z3608 | -
Tetradecenoate transport via facilitated irreversible diffusion (extracellular to periplasm) | tetradecenoate (n-C14:1) [extracellular space] → tetradecenoate (n-C14:1) [periplasm] | several | - | Z3608 | -
Tetracycline transport via TolC system | H+ [periplasm] + tetracycline [periplasm] → tetracycline [extracellular space] + H+ [cytosol] | several | - | Z0578 and Z3727 and Z4392 | -
uridine transport via diffusion (extracellular to periplasm) | Uridine [extracellular space] ⇌ Uridine [periplasm] | several | - | Z0512 | -
4-hydroxyphenylacetate transport via diffusion (extracellular to periplasm) | 4-Hydroxyphenylacetate [extracellular space] ⇌ 4-Hydroxyphenylacetate [periplasm] | several | - | Z0302 or Z1276 or Z2334 or Z3473 | -
Novobiocin transport via diffusion (extracellular to periplasm) | novobiocin [extracellular space] ⇌ novobiocin [periplasm] | several | - | none (spontaneous) | -
Novobiocin transport via TolC system | novobiocin [periplasm] + H+ [periplasm] → H+ [cytosol] + novobiocin [extracellular space] | several | - | Z0578 and Z3727 and Z4392 | -
Rifampin transport via diffusion (extracellular to periplasm) | rifampin [extracellular space] ⇌ rifampin [periplasm] | several | - | none (spontaneous) | -
Rifampin transport via TolC system | H+ [periplasm] + rifampin [periplasm] → rifampin [extracellular space] + H+ [cytosol] | several | - | Z0578 and Z3727 and Z4392 | -

Genes: Z5634, Z5907, Z1276, Z3473, Z0512, Z5527, Z2030, Z4358, Z4359, Z0578, Z3727, Z4392, Z1741, Z0711, Z0712, Z0713, Z0714, Z3608, Z1026, Z3411, Z0161, Z0724, Z0302, Z2334

Subsystem: Transport, Outer Membrane